Model Exported from COBRA Toolbox (emilpaulitz/PCM): MetaCyc:tetrahydrofolate biosynthesis II
Organism: an organism or community that the file does not name
10 reactions and 8 genes.

1. 7,8-dihydroneopterin glycolaldehyde-lyase [6-(hydroxymethyl)-7,8-dihydropterin-forming]
   7,8-Dihydroneopterin => Glycolaldehyde + 6-(Hydroxymethyl)-7,8-dihydropterin  (chloroplast)
   Note: Evidence and GPR from Uniprot or BRENDA

2. 7,8-dihydroneopterin 3'-triphosphate diphosphohydrolase
   H2O, water + 7,8-Dihydroneopterin 3'-triphosphate => Diphosphate, Pyrophosphate + 3 H+, proton + Dihydroneopterin phosphate  (chloroplast)
   Note: Evidence and GPR from Uniprot or BRENDA

3. chorismate:L-glutamine aminotransferase; 2.6.1.85
   Glutamine + H+, proton + Chorismate => Glutamate + 4-Amino-4-deoxychorismate  (chloroplast)
   Genes: ATTul_0_2G28140

4. 4-amino-4-deoxychorismate pyruvate-lyase; 4.1.3.38
   4-Amino-4-deoxychorismate => Pyruvate + H+, proton + 4-Aminobenzoate; p-ABA  (chloroplast)
   Genes: ATTul_0_2G28870 and At1g24807 and At3g55870 and At5g57890

5. (7,8-dihydropterin-6-yl)methyl diphosphate:4-aminobenzoate 2-amino-4-hydroxy-7,8-dihydropteridine-6-methenyltransferase
   4-Aminobenzoate; p-ABA + 6-Hydroxymethyl-7,8-dihydropterin diphosphate => Diphosphate, Pyrophosphate + 3 H+, proton + Dihydropteroate  (chloroplast)
   Note: Evidence and GPR from Uniprot or BRENDA

6. 4-amino-4-deoxychorismate pyruvate-lyase; 4.1.3.38
   4-Amino-4-deoxychorismate => Pyruvate + H+, proton + 4-Aminobenzoate; p-ABA  (chloroplast)
   Genes: ATTul_0_2G28870 and At1g24909 and At3g55870 and At5g57890

7. 4-amino-4-deoxychorismate pyruvate-lyase; 4.1.3.38
   4-Amino-4-deoxychorismate => Pyruvate + H+, proton + 4-Aminobenzoate; p-ABA  (chloroplast)
   Genes: ATTul_0_2G28870 and At1g25220 and At3g55870 and At5g57890

8. 4-amino-4-deoxychorismate pyruvate-lyase; 4.1.3.38
   4-Amino-4-deoxychorismate => Pyruvate + H+, proton + 4-Aminobenzoate; p-ABA  (chloroplast)
   Genes: ATTul_0_2G28870 and At1g24807 and At5g05730 and At5g57890

9. 4-amino-4-deoxychorismate pyruvate-lyase; 4.1.3.38
   4-Amino-4-deoxychorismate => Pyruvate + H+, proton + 4-Aminobenzoate; p-ABA  (chloroplast)
   Genes: ATTul_0_2G28870 and At1g24909 and At5g05730 and At5g57890

10. 4-amino-4-deoxychorismate pyruvate-lyase; 4.1.3.38
   4-Amino-4-deoxychorismate => Pyruvate + H+, proton + 4-Aminobenzoate; p-ABA  (chloroplast)
   Genes: ATTul_0_2G28870 and At1g25220 and At5g05730 and At5g57890

Genes: ATTul_0_2G28140, ATTul_0_2G28870, At1g24807, At3g55870, At5g57890, At1g24909, At1g25220, At5g05730